Riboflavin metabolism in an organism or community that the file does not name
Subsystem of Model Exported from COBRA Toolbox (emilpaulitz/PCM), a genome-scale metabolic model of an organism or community that the file does not name. It holds 17 reactions and 6 genes.

reaction | equation | compartment | EC | gene rule | PMID
riboflavin synthase; 2.5.1.9 | 2 6,7-Dimethyl-8-(D-ribityl)lumazine → Riboflavin + 5-Amino-6-(1-D-ribitylamino)uracil | chloroplast | 2.5.1.9 | ATAre_2_2G20520 | -
riboflavin kinase; 2.7.1.26 | Adenosine 5-triphosphate + H+, proton + Riboflavin → Adenosine 5-diphosphate + FMN; Riboflavin-5-phosphate | chloroplast | 2.7.1.26 | - | -
FAD synthase; 2.7.7.2 | Adenosine 5-triphosphate + FMN; Riboflavin-5-phosphate + H+, proton → Diphosphate, Pyrophosphate + FAD; Flavin adenine dinucleotide | chloroplast | 2.7.7.2 | - | -
FAD nucleotidohydrolase; 3.6.1.18 | H2O, water + FAD; Flavin adenine dinucleotide → Adenosine 5-monophosphate + FMN; Riboflavin-5-phosphate + 2 H+, proton | chloroplast | 3.6.1.18 | ATAre_2_2G40880 | -
FMNH2:NADP+ oxidoreductase (reversible) | Nicotinamide adenine dinucleotide phosphate - reduced + FMN; Riboflavin-5-phosphate + H+, proton → Nicotinamide adenine dinucleotide phosphate + Reduced FMN | chloroplast | - | - | -
FMNH2:NADP+ oxidoreductase | Nicotinamide adenine dinucleotide phosphate + Reduced FMN → Nicotinamide adenine dinucleotide phosphate - reduced + FMN; Riboflavin-5-phosphate + H+, proton | chloroplast | - | - | -
GTP 7,8-8,9-dihydrolase (diphosphate-forming) (reversible) | 2 Orthophosphate + Formate + H+, proton + 2,5-Diamino-6-(5-phospho-D-ribosylamino)pyrimidin-4(3H)-one → 4 H2O, water + Guanosine triphosphate | chloroplast | 3.5.4.25 | ATAre_2_5G62360 | -
GTP 7,8-8,9-dihydrolase (diphosphate-forming) | 4 H2O, water + Guanosine triphosphate → 2 Orthophosphate + Formate + H+, proton + 2,5-Diamino-6-(5-phospho-D-ribosylamino)pyrimidin-4(3H)-one | chloroplast | 3.5.4.25 | ATAre_2_5G62360 | -
aminodioxyphosphoribosylaminopyrimidine reductase; 1.1.1.193 | Nicotinamide adenine dinucleotide phosphate - reduced + H+, proton + 5-Amino-6-(5'-phosphoribosylamino)uracil → Nicotinamide adenine dinucleotide phosphate + 5-Amino-6-(5'-phospho-D-ribitylamino)uracil | chloroplast | 1.1.1.193 | ATAre_2_4G27980 | -
5-amino-6-(5-phospho-D-ribitylamino)uracil phosphohydrolase | H2O, water + 5-Amino-6-(5'-phospho-D-ribitylamino)uracil → Orthophosphate + 2 H+, proton + 5-Amino-6-(1-D-ribitylamino)uracil | chloroplast | 3.1.3.104 | ATAre_2_4G18800 | -
diaminohydroxyphosphoribosylaminopyrimidine deaminase; 3.5.4.26 | H2O, water + H+, proton + 2,5-Diamino-6-(5-phospho-D-ribosylamino)pyrimidin-4(3H)-one → 5-Amino-6-(5'-phosphoribosylamino)uracil + Ammonia | chloroplast | 3.5.4.26 | ATAre_2_4G27980 | -
lumazine synthase; 2.5.1.78 (reversible) | 2 H2O, water + Orthophosphate + 2 H+, proton + 6,7-Dimethyl-8-(D-ribityl)lumazine → 5-Amino-6-(1-D-ribitylamino)uracil + L-3,4-Dihydroxybutan-2-one 4-phosphate | chloroplast | 2.5.1.78 | - | -
lumazine synthase; 2.5.1.78 | 5-Amino-6-(1-D-ribitylamino)uracil + L-3,4-Dihydroxybutan-2-one 4-phosphate → 2 H2O, water + Orthophosphate + 2 H+, proton + 6,7-Dimethyl-8-(D-ribityl)lumazine | chloroplast | 2.5.1.78 | - | -
5-amino-6-(5-phospho-D-ribitylamino)uracil phosphohydrolase (reversible) | Orthophosphate + 2 H+, proton + 5-Amino-6-(1-D-ribitylamino)uracil → H2O, water + 5-Amino-6-(5'-phospho-D-ribitylamino)uracil | chloroplast | 3.1.3.104 | ATAre_2_4G18800 | -
D-ribulose 5-phosphate formate-lyase (L-3,4-dihydroxybutan-2-one 4-phosphate-forming) | H+, proton + Ribulose 5-phosphate → Formate + L-3,4-Dihydroxybutan-2-one 4-phosphate | chloroplast | 4.1.99.12 | ATAre_2_2G22110 | -
D-ribulose 5-phosphate formate-lyase (L-3,4-dihydroxybutan-2-one 4-phosphate-forming) | H+, proton + Ribulose 5-phosphate → Formate + L-3,4-Dihydroxybutan-2-one 4-phosphate | chloroplast | 4.1.99.12 | ATAre_2_5G62360 | -
riboflavin transporter | Riboflavin [chloroplast] → Riboflavin [cytosol] | several | - | - | -